One subsystem of KBase model GCF_000025925.1, a genome-scale metabolic model of Xylanibacter ruminicola 23: 5 reactions and 3 genes.
The model file names no subsystems; reactions are grouped by the subsystem or pathway that their identifiers have in BiGG, VMH, KEGG or MetaCyc, so a group may be only a fragment of its pathway.

1. Cadmium-translocating P-type ATPase, EC 3.6.3.3, 3.6.3.46, 3.A.3.-.-
   H2O [cytosol] + ATP [cytosol] + Cd2+ [cytosol] -> ADP [cytosol] + Phosphate [cytosol] + H+ [cytosol] + Cd2+ [extracellular space]
   Genes: PRU_RS01290 and PRU_RS03325

2. iron (II) transport via ABC system
   H2O [cytosol] + ATP [cytosol] + Fe2+ [extracellular space] -> ADP [cytosol] + Phosphate [cytosol] + H+ [cytosol] + Fe2+ [cytosol]
   Genes: feoB

3. ATP phosphohydrolase (ferric-ion-transporting), EC 3.6.3.30, 7.2.2.e
   H2O [cytosol] + ATP [cytosol] + fe3 [extracellular space] -> ADP [cytosol] + Phosphate [cytosol] + H+ [cytosol] + fe3 [cytosol]

4. Mercury (Hg+2) ABC transporter
   H2O [cytosol] + ATP [cytosol] + Hg2+ [cytosol] -> ADP [cytosol] + Phosphate [cytosol] + H+ [cytosol] + Hg2+ [extracellular space]
   Genes: PRU_RS01290 and PRU_RS03325

5. Hydrogen sulfide oxidation
   Sulfate + H+ -> 2 O2 + H2S  (cytosol)

Subsystem: Inorganic Ion Transport and Metabolism